One subsystem of Lactobacillus brevis TMW 1.6 (Tjmoutinho/Lactobacillus), a genome-scale metabolic model of Levilactobacillus brevis: 3 reactions and 1 gene.
The model file names no subsystems; reactions are grouped by the subsystem or pathway that their identifiers have in BiGG, VMH, KEGG or MetaCyc, so a group may be only a fragment of its pathway.

1. rxn07680, EC 1.1.1.211, 1.1.1.35
   NAD + 3-Hydroxy-OPC8-CoA ⇌ NADH + H+ + 3-Oxo-OPC8-CoA  (cytosol)
   Genes: 1580__SBML_DOT3SBML_DOT__peg_._882

2. rxn07688, EC 1.1.1.211, 1.1.1.35
   NAD + 3-Hydroxy-OPC4-CoA ⇌ NADH + H+ + 3-Oxo-OPC4-CoA  (cytosol)
   Genes: 1580__SBML_DOT3SBML_DOT__peg_._882

3. rxn07684, EC 1.1.1.211, 1.1.1.35
   NAD + 3-Hydroxy-OPC6-CoA ⇌ NADH + H+ + 3-Oxo-OPC6-CoA  (cytosol)
   Genes: 1580__SBML_DOT3SBML_DOT__peg_._882

Subsystem: alpha-Linolenic acid metabolism